One subsystem of 867076.0 (lanl/friendlyNets), a genome-scale metabolic model of Paenibacillus sp. IHB B 3084: 7 reactions and 10 genes.
The model file names no subsystems; reactions are grouped by the subsystem or pathway that their identifiers have in BiGG, VMH, KEGG or MetaCyc, so a group may be only a fragment of its pathway.

1. (S)-Malate:(acceptor) oxidoreductase, EC 1.1.5.4
   FAD + L-Malate + H+ <=> Oxaloacetate + FADH2  (cytosol)
   Genes: WP_134911821.1

2. (R)-Lactate:NAD+ oxidoreductase, EC 1.1.1.28
   D-Lactate + NAD <=> NADH + Pyruvate + H+  (cytosol)
   Genes: WP_134911880.1

3. ATP:pyruvate,water phosphotransferase, EC 2.7.9.2
   H2O + ATP + Pyruvate => Phosphate + AMP + Phosphoenolpyruvate + 3 H+  (cytosol)
   Genes: WP_134914078.1

4. ATP:pyruvate,phosphate phosphotransferase, EC 2.7.9.1
   ATP + Phosphate + Pyruvate => PPi + AMP + Phosphoenolpyruvate + 2 H+  (cytosol)
   Genes: WP_134911564.1

5. (S)-lactaldehyde:NAD+ oxidoreductase, EC 1.2.1.-, 1.2.1.21, 1.2.1.22
   L-Lactaldehyde + H2O + NAD <=> NADH + 2 H+ + L-Lactate  (cytosol)
   Genes: WP_134909759.1

6. (S)-malate:NAD+ oxidoreductase (decarboxylating), EC 1.1.1.38, 1.1.1.39
   NAD + L-Malate => NADH + CO2 + Pyruvate  (cytosol)
   Genes: WP_134913557.1 or WP_134913000.1

7. (S)-Malate:NADP+ oxidoreductase(oxaloacetate-decarboxylating), EC 1.1.1.40
   NADP + L-Malate => NADPH + CO2 + Pyruvate  (cytosol)
   Genes: WP_134913422.1 or WP_223264035.1 or WP_134910625.1

Subsystem: Pyruvate metabolism